One subsystem of AGORA2 Enterococcus faecium EnGen0312, a genome-scale metabolic model of Enterococcus faecium EnGen0312, version 2.01: 5 reactions and 6 genes.

- Formamide <-> hydrogen cyanide + Water in the cytosol. Formamide hydro-lyase, encoded by UKQ_RS11845.
- Carbon dioxide + glycolaldehyde -> proton + 3-hydroxypyruvate in the cytosol. Glycoaldehyde:CO2 ligase (EC 4.1.1.40), encoded by UKQ_RS14460 or WP_002296337.1.
- 2-phosphonatoglycolate(3-) + Water -> glycolate + hydrogenphosphate in the cytosol. Phosphoglycolate Phosphatase (EC 3.1.3.18), encoded by E6A31_RS07365.
- 2-Hydroxy-3-oxopropanoate + proton + Nicotinamide adenine dinucleotide - reduced -> D-glycerate + Nicotinamide adenine dinucleotide in the cytosol. tartronate semialdehyde reductase irreversible, encoded by (E6A31_RS04250 or UKQ_RS06605) or (E6A31_RS04250 or UKQ_RS06605).
- 2-Hydroxy-3-oxopropanoate + proton + Nicotinamide adenine dinucleotide phosphate - reduced <-> D-glycerate + Nicotinamide adenine dinucleotide phosphate in the cytosol. tartronate semialdehyde reductase, NADP (EC 1.1.1.60), encoded by (E6A31_RS04250 or UKQ_RS06605) or (E6A31_RS04250 or UKQ_RS06605).

Subsystem: Glyoxylate and dicarboxylate metabolism